Path2Models BMID000000141460: Streptomycin biosynthesis
Organism: Methanobacterium sp. (strain SWAN-1)
7 reactions and 14 genes.
The model assigns no subsystems; reactions are grouped by the KEGG pathway of their KEGG reaction, so a group may be only a fragment of its pathway. Arrows are two-way because the pipeline did not curate directions.

- beta-D-glucose 6-phosphate(2-) <-> 1D-myo-inositol 3-phosphate(2-) in the intracellular. 1D-myo-inositol-3-phosphate lyase (isomerizing) (EC 5.5.1.4), encoded by MSWAN_RS09910 [MSWAN_2004] or MetaCyc_GHW8_2046_MONOMER.
- H2O + 1D-myo-inositol 3-phosphate(2-) <-> myo-inositol + phosphate in the intracellular. 1D-myo-Inositol 3-phosphate phosphohydrolase (EC 3.1.3.25), encoded by MSWAN_RS01580 [MSWAN_0314].
- H(+) + dTDP-4-dehydro-6-deoxy-L-mannose(2-) + NADPH <-> NADP(+) + dTDP-6-deoxy-beta-L-mannose in the intracellular. dTDP-6-deoxy-L-talose:NADP+ 4-oxidoreductase (EC 1.1.1.133, 1.1.1.134), encoded by rfbD [MSWAN_0552] or MetaCyc_GHW8_564_MONOMER.
- dTDP-4-dehydro-6-deoxy-L-mannose(2-) <-> dTDP-4-dehydro-6-deoxy-alpha-D-glucose in the intracellular. dTDP-4-dehydro-6-deoxy-D-glucose 3,5-epimerase (EC 5.1.3.13), encoded by MSWAN_RS02755 [MSWAN_0551] or MetaCyc_GHW8_563_MONOMER.
- H2O + dTDP-4-dehydro-6-deoxy-alpha-D-glucose <-> dTDP-alpha-D-glucose in the intracellular. dTDPglucose 4,6-hydro-lyase (EC 4.2.1.46), encoded by rfbB [MSWAN_0550] or MSWAN_RS06805 [MSWAN_1370] or MetaCyc_GHW8_562_MONOMER or MetaCyc_GHW8_1399_MONOMER.
- H(+) + diphosphate(3-) + dTDP-alpha-D-glucose <-> H(+) + dTTP(3-) + alpha-D-glucose 1-phosphate(2-) in the intracellular. dTTP:alpha-D-glucose-1-phosphate thymidylyltransferase (EC 2.7.7.24, 2.7.7.33), encoded by MSWAN_RS02765 [MSWAN_0553] or MetaCyc_GHW8_565_MONOMER.
- beta-D-glucose 6-phosphate(2-) <-> alpha-D-glucose 1-phosphate(2-) in the intracellular. alpha-D-Glucose 1-phosphate 1,6-phosphomutase (EC 5.4.2.2, 5.4.2.5), encoded by glmM [MSWAN_0179].